A KEGG organism pathway
Organism: Pseudomonas chlororaphis PCL1606 (Prokaryotes > Bacteria > other Gammaproteobacteria > Pseudomonas)
The steps and any description are KEGG's general ones. This genome's genes are matched to them by orthology.
Only part of this genome's gene assignments is listed here.

## Reaction sequence 1
(1) Acetyl-[acyl-carrier protein] + Malonyl-[acyl-carrier protein] => Acetoacetyl-[acp]. Acetyl-[acyl-carrier protein] + Malonyl-[acyl-carrier protein] <=> Acetoacetyl-[acp] + CO2 + Acyl-carrier protein (R04355, EC 2.3.1.179, 2.3.1.41). Catalysed by 3-oxoacyl-[acyl-carrier-protein] synthase I: PCL1606_43590, PCL1606_56180; 3-oxoacyl-[acyl-carrier-protein] synthase II: PCL1606_11650, PCL1606_39350, PCL1606_42940, PCL1606_56210.
(2) Acetoacetyl-[acp] => (3R)-3-Hydroxybutanoyl-[acyl-carrier protein]. (3R)-3-Hydroxybutanoyl-[acyl-carrier protein] + NADP+ <=> Acetoacetyl-[acp] + NADPH + H+ (R04533, EC 1.1.1.100). Catalysed by 3-oxoacyl-[acyl-carrier protein] reductase: PCL1606_04840, PCL1606_11710, PCL1606_14090, PCL1606_28130, PCL1606_29540, PCL1606_41890, PCL1606_42960, PCL1606_53860, PCL1606_56200, PCL1606_58170.
(3) (3R)-3-Hydroxybutanoyl-[acyl-carrier protein] => But-2-enoyl-[acyl-carrier protein]. (3R)-3-Hydroxybutanoyl-[acyl-carrier protein] <=> But-2-enoyl-[acyl-carrier protein] + H2O (R04428, EC 4.2.1.59). Catalysed by 3-hydroxyacyl-[acyl-carrier protein] dehydratase / trans-2-decenoyl-[acyl-carrier protein] isomerase: PCL1606_43580; 3-hydroxyacyl-[acyl-carrier-protein] dehydratase: PCL1606_49140.
(4) But-2-enoyl-[acyl-carrier protein] => Butyryl-[acp]. Butyryl-[acp] + NAD+ <=> But-2-enoyl-[acyl-carrier protein] + NADH + H+ (R04429, EC 1.3.1.9). Catalysed by enoyl-[acyl-carrier protein] reductase / trans-2-enoyl-CoA reductase (NAD+): PCL1606_34310.
(5) Butyryl-[acp] + Malonyl-[acyl-carrier protein] => 3-Oxohexanoyl-[acp]. Butyryl-[acp] + Malonyl-[acyl-carrier protein] <=> 3-Oxohexanoyl-[acp] + CO2 + Acyl-carrier protein (R04952, EC 2.3.1.179, 2.3.1.41). Catalysed by 3-oxoacyl-[acyl-carrier-protein] synthase I: PCL1606_43590, PCL1606_56180; 3-oxoacyl-[acyl-carrier-protein] synthase II: PCL1606_11650, PCL1606_39350, PCL1606_42940, PCL1606_56210.
(6) 3-Oxohexanoyl-[acp] => (3R)-3-Hydroxyhexanoyl-[acyl-carrier protein]. (3R)-3-Hydroxyhexanoyl-[acyl-carrier protein] + NADP+ <=> 3-Oxohexanoyl-[acp] + NADPH + H+ (R04953, EC 1.1.1.100). Catalysed by 3-oxoacyl-[acyl-carrier protein] reductase: PCL1606_04840, PCL1606_11710, PCL1606_14090, PCL1606_28130, PCL1606_29540, PCL1606_41890, PCL1606_42960, PCL1606_53860, PCL1606_56200, PCL1606_58170.
(7) (3R)-3-Hydroxyhexanoyl-[acyl-carrier protein] => trans-Hex-2-enoyl-[acp]. (3R)-3-Hydroxyhexanoyl-[acyl-carrier protein] <=> trans-Hex-2-enoyl-[acp] + H2O (R04954, EC 4.2.1.59). Catalysed by 3-hydroxyacyl-[acyl-carrier protein] dehydratase / trans-2-decenoyl-[acyl-carrier protein] isomerase: PCL1606_43580; 3-hydroxyacyl-[acyl-carrier-protein] dehydratase: PCL1606_49140.
(8) trans-Hex-2-enoyl-[acp] => Hexanoyl-[acp]. Hexanoyl-[acp] + NAD+ <=> trans-Hex-2-enoyl-[acp] + NADH + H+ (R04955, EC 1.3.1.9). Catalysed by enoyl-[acyl-carrier protein] reductase / trans-2-enoyl-CoA reductase (NAD+): PCL1606_34310.
(9) Hexanoyl-[acp] + Malonyl-[acyl-carrier protein] => 3-Oxooctanoyl-[acp]. Hexanoyl-[acp] + Malonyl-[acyl-carrier protein] <=> 3-Oxooctanoyl-[acp] + CO2 + Acyl-carrier protein (R04957, EC 2.3.1.179, 2.3.1.41). Catalysed by 3-oxoacyl-[acyl-carrier-protein] synthase I: PCL1606_43590, PCL1606_56180; 3-oxoacyl-[acyl-carrier-protein] synthase II: PCL1606_11650, PCL1606_39350, PCL1606_42940, PCL1606_56210.
(10) 3-Oxooctanoyl-[acp] => (3R)-3-Hydroxyoctanoyl-[acyl-carrier protein]. (3R)-3-Hydroxyoctanoyl-[acyl-carrier protein] + NADP+ <=> 3-Oxooctanoyl-[acp] + NADPH + H+ (R04536, EC 1.1.1.100). Catalysed by 3-oxoacyl-[acyl-carrier protein] reductase: PCL1606_04840, PCL1606_11710, PCL1606_14090, PCL1606_28130, PCL1606_29540, PCL1606_41890, PCL1606_42960, PCL1606_53860, PCL1606_56200, PCL1606_58170.
(11) (3R)-3-Hydroxyoctanoyl-[acyl-carrier protein] => trans-Oct-2-enoyl-[acp]. (3R)-3-Hydroxyoctanoyl-[acyl-carrier protein] <=> trans-Oct-2-enoyl-[acp] + H2O (R04537, EC 4.2.1.59). Catalysed by 3-hydroxyacyl-[acyl-carrier protein] dehydratase / trans-2-decenoyl-[acyl-carrier protein] isomerase: PCL1606_43580; 3-hydroxyacyl-[acyl-carrier-protein] dehydratase: PCL1606_49140.
(12) trans-Oct-2-enoyl-[acp] => Octanoyl-[acp]. Octanoyl-[acp] + NAD+ <=> trans-Oct-2-enoyl-[acp] + NADH + H+ (R04958, EC 1.3.1.9). Catalysed by enoyl-[acyl-carrier protein] reductase / trans-2-enoyl-CoA reductase (NAD+): PCL1606_34310.
(13) Octanoyl-[acp] + Malonyl-[acyl-carrier protein] => 3-Oxodecanoyl-[acp]. Octanoyl-[acp] + Malonyl-[acyl-carrier protein] <=> 3-Oxodecanoyl-[acp] + CO2 + Acyl-carrier protein (R04960, EC 2.3.1.179, 2.3.1.41). Catalysed by 3-oxoacyl-[acyl-carrier-protein] synthase I: PCL1606_43590, PCL1606_56180; 3-oxoacyl-[acyl-carrier-protein] synthase II: PCL1606_11650, PCL1606_39350, PCL1606_42940, PCL1606_56210.
(14) 3-Oxodecanoyl-[acp] => (3R)-3-Hydroxydecanoyl-[acyl-carrier protein]. (3R)-3-Hydroxydecanoyl-[acyl-carrier protein] + NADP+ <=> 3-Oxodecanoyl-[acp] + NADPH (R04534, EC 1.1.1.100). Catalysed by 3-oxoacyl-[acyl-carrier protein] reductase: PCL1606_04840, PCL1606_11710, PCL1606_14090, PCL1606_28130, PCL1606_29540, PCL1606_41890, PCL1606_42960, PCL1606_53860, PCL1606_56200, PCL1606_58170.
(15) (3R)-3-Hydroxydecanoyl-[acyl-carrier protein] => trans-Dec-2-enoyl-[acp]. (3R)-3-Hydroxydecanoyl-[acyl-carrier protein] <=> trans-Dec-2-enoyl-[acp] + H2O (R04535, EC 4.2.1.59). Catalysed by 3-hydroxyacyl-[acyl-carrier protein] dehydratase / trans-2-decenoyl-[acyl-carrier protein] isomerase: PCL1606_43580; 3-hydroxyacyl-[acyl-carrier-protein] dehydratase: PCL1606_49140.
(16) trans-Dec-2-enoyl-[acp] => Decanoyl-[acp]. Decanoyl-[acp] + NAD+ <=> trans-Dec-2-enoyl-[acp] + NADH + H+ (R04961, EC 1.3.1.9). Catalysed by enoyl-[acyl-carrier protein] reductase / trans-2-enoyl-CoA reductase (NAD+): PCL1606_34310.
(17) Decanoyl-[acp] + Malonyl-[acyl-carrier protein] => 3-Oxododecanoyl-[acp]. Decanoyl-[acp] + Malonyl-[acyl-carrier protein] <=> 3-Oxododecanoyl-[acp] + CO2 + Acyl-carrier protein (R04963, EC 2.3.1.179, 2.3.1.41). Catalysed by 3-oxoacyl-[acyl-carrier-protein] synthase I: PCL1606_43590, PCL1606_56180; 3-oxoacyl-[acyl-carrier-protein] synthase II: PCL1606_11650, PCL1606_39350, PCL1606_42940, PCL1606_56210.
(18) 3-Oxododecanoyl-[acp] => (3R)-3-Hydroxydodecanoyl-[acyl-carrier protein]. (3R)-3-Hydroxydodecanoyl-[acyl-carrier protein] + NADP+ <=> 3-Oxododecanoyl-[acp] + NADPH + H+ (R04964, EC 1.1.1.100). Catalysed by 3-oxoacyl-[acyl-carrier protein] reductase: PCL1606_04840, PCL1606_11710, PCL1606_14090, PCL1606_28130, PCL1606_29540, PCL1606_41890, PCL1606_42960, PCL1606_53860, PCL1606_56200, PCL1606_58170.
(19) (3R)-3-Hydroxydodecanoyl-[acyl-carrier protein] => trans-Dodec-2-enoyl-[acp]. (3R)-3-Hydroxydodecanoyl-[acyl-carrier protein] <=> trans-Dodec-2-enoyl-[acp] + H2O (R04965, EC 4.2.1.59). Catalysed by 3-hydroxyacyl-[acyl-carrier protein] dehydratase / trans-2-decenoyl-[acyl-carrier protein] isomerase: PCL1606_43580; 3-hydroxyacyl-[acyl-carrier-protein] dehydratase: PCL1606_49140.
(20) trans-Dodec-2-enoyl-[acp] => Dodecanoyl-[acyl-carrier protein]. Dodecanoyl-[acyl-carrier protein] + NAD+ <=> trans-Dodec-2-enoyl-[acp] + NADH + H+ (R04724, EC 1.3.1.9). Catalysed by enoyl-[acyl-carrier protein] reductase / trans-2-enoyl-CoA reductase (NAD+): PCL1606_34310.
(21) Dodecanoyl-[acyl-carrier protein] + Malonyl-[acyl-carrier protein] => 3-Oxotetradecanoyl-[acp]. Dodecanoyl-[acyl-carrier protein] + Malonyl-[acyl-carrier protein] <=> 3-Oxotetradecanoyl-[acp] + CO2 + Acyl-carrier protein (R04726, EC 2.3.1.179, 2.3.1.41). Catalysed by 3-oxoacyl-[acyl-carrier-protein] synthase I: PCL1606_43590, PCL1606_56180; 3-oxoacyl-[acyl-carrier-protein] synthase II: PCL1606_11650, PCL1606_39350, PCL1606_42940, PCL1606_56210.
(22) 3-Oxotetradecanoyl-[acp] => (3R)-3-Hydroxytetradecanoyl-[acyl-carrier protein]. (3R)-3-Hydroxytetradecanoyl-[acyl-carrier protein] + NADP+ <=> 3-Oxotetradecanoyl-[acp] + NADPH + H+ (R04566, EC 1.1.1.100). Catalysed by 3-oxoacyl-[acyl-carrier protein] reductase: PCL1606_04840, PCL1606_11710, PCL1606_14090, PCL1606_28130, PCL1606_29540, PCL1606_41890, PCL1606_42960, PCL1606_53860, PCL1606_56200, PCL1606_58170.
(23) (3R)-3-Hydroxytetradecanoyl-[acyl-carrier protein] => trans-Tetradec-2-enoyl-[acp]. (3R)-3-Hydroxytetradecanoyl-[acyl-carrier protein] <=> trans-Tetradec-2-enoyl-[acp] + H2O (R04568, EC 4.2.1.59). Catalysed by 3-hydroxyacyl-[acyl-carrier protein] dehydratase / trans-2-decenoyl-[acyl-carrier protein] isomerase: PCL1606_43580; 3-hydroxyacyl-[acyl-carrier-protein] dehydratase: PCL1606_49140.
(24) trans-Tetradec-2-enoyl-[acp] => Tetradecanoyl-[acp]. Tetradecanoyl-[acp] + NAD+ <=> trans-Tetradec-2-enoyl-[acp] + NADH + H+ (R04966, EC 1.3.1.9). Catalysed by enoyl-[acyl-carrier protein] reductase / trans-2-enoyl-CoA reductase (NAD+): PCL1606_34310.
(25) Tetradecanoyl-[acp] + Malonyl-[acyl-carrier protein] => 3-Oxohexadecanoyl-[acp]. Tetradecanoyl-[acp] + Malonyl-[acyl-carrier protein] <=> 3-Oxohexadecanoyl-[acp] + CO2 + Acyl-carrier protein (R04968, EC 2.3.1.179, 2.3.1.41). Catalysed by 3-oxoacyl-[acyl-carrier-protein] synthase I: PCL1606_43590, PCL1606_56180; 3-oxoacyl-[acyl-carrier-protein] synthase II: PCL1606_11650, PCL1606_39350, PCL1606_42940, PCL1606_56210.
(26) 3-Oxohexadecanoyl-[acp] => (3R)-3-Hydroxypalmitoyl-[acyl-carrier protein]. (3R)-3-Hydroxypalmitoyl-[acyl-carrier protein] + NADP+ <=> 3-Oxohexadecanoyl-[acp] + NADPH + H+ (R04543, EC 1.1.1.100). Catalysed by 3-oxoacyl-[acyl-carrier protein] reductase: PCL1606_04840, PCL1606_11710, PCL1606_14090, PCL1606_28130, PCL1606_29540, PCL1606_41890, PCL1606_42960, PCL1606_53860, PCL1606_56200, PCL1606_58170.
(27) (3R)-3-Hydroxypalmitoyl-[acyl-carrier protein] => trans-Hexadec-2-enoyl-[acp]. (3R)-3-Hydroxypalmitoyl-[acyl-carrier protein] <=> trans-Hexadec-2-enoyl-[acp] + H2O (R04544, EC 4.2.1.59). Catalysed by 3-hydroxyacyl-[acyl-carrier protein] dehydratase / trans-2-decenoyl-[acyl-carrier protein] isomerase: PCL1606_43580; 3-hydroxyacyl-[acyl-carrier-protein] dehydratase: PCL1606_49140.
(28) trans-Hexadec-2-enoyl-[acp] => Hexadecanoyl-[acp]. Hexadecanoyl-[acp] + NAD+ <=> trans-Hexadec-2-enoyl-[acp] + NADH + H+ (R04969, EC 1.3.1.9). Catalysed by enoyl-[acyl-carrier protein] reductase / trans-2-enoyl-CoA reductase (NAD+): PCL1606_34310.

## Reaction sequence 2 (genes listed for only part of it)
(1) Palmitoyl-CoA => trans-Hexadec-2-enoyl-CoA. Palmitoyl-CoA + FAD <=> trans-Hexadec-2-enoyl-CoA + FADH2 (R01279, EC 1.3.8.7, 1.3.8.8). Catalysed by acyl-CoA dehydrogenase: PCL1606_23180, PCL1606_34630, PCL1606_35360, PCL1606_41290; long-chain-acyl-CoA dehydrogenase: PCL1606_11830.
(2) trans-Hexadec-2-enoyl-CoA <=> (S)-3-Hydroxyhexadecanoyl-CoA. (S)-3-Hydroxyhexadecanoyl-CoA <=> trans-Hexadec-2-enoyl-CoA + H2O (R04738, EC 4.2.1.17). Catalysed by enoyl-CoA hydratase: PCL1606_30900, PCL1606_31540, PCL1606_57070; 3-hydroxyacyl-CoA dehydrogenase / enoyl-CoA hydratase / 3-hydroxybutyryl-CoA epimerase: PCL1606_41990; 3-hydroxyacyl-CoA dehydrogenase / enoyl-CoA hydratase / 3-hydroxybutyryl-CoA epimerase / enoyl-CoA isomerase: PCL1606_40950.
(3) (S)-3-Hydroxyhexadecanoyl-CoA <=> 3-Oxopalmitoyl-CoA. (S)-3-Hydroxyhexadecanoyl-CoA + NAD+ <=> 3-Oxopalmitoyl-CoA + NADH + H+ (R04737, EC 1.1.1.35). Catalysed by 3-hydroxyacyl-CoA dehydrogenase / enoyl-CoA hydratase / 3-hydroxybutyryl-CoA epimerase: PCL1606_41990; 3-hydroxyacyl-CoA dehydrogenase / enoyl-CoA hydratase / 3-hydroxybutyryl-CoA epimerase / enoyl-CoA isomerase: PCL1606_40950.
(4) 3-Oxopalmitoyl-CoA <=> Tetradecanoyl-CoA + Acetyl-CoA. Tetradecanoyl-CoA + Acetyl-CoA <=> CoA + 3-Oxopalmitoyl-CoA (R03991, EC 2.3.1.16). Catalysed by acetyl-CoA acyltransferase: PCL1606_18430, PCL1606_40940.
(5) Tetradecanoyl-CoA => trans-Tetradec-2-enoyl-CoA. Tetradecanoyl-CoA + FAD <=> trans-Tetradec-2-enoyl-CoA + FADH2 (R03990, EC 1.3.8.7, 1.3.8.8). Catalysed by acyl-CoA dehydrogenase: PCL1606_23180, PCL1606_34630, PCL1606_35360, PCL1606_41290; long-chain-acyl-CoA dehydrogenase: PCL1606_11830.
(6) trans-Tetradec-2-enoyl-CoA <=> (S)-3-Hydroxytetradecanoyl-CoA. (S)-3-Hydroxytetradecanoyl-CoA <=> trans-Tetradec-2-enoyl-CoA + H2O (R04740, EC 4.2.1.17). Catalysed by enoyl-CoA hydratase: PCL1606_30900, PCL1606_31540, PCL1606_57070; 3-hydroxyacyl-CoA dehydrogenase / enoyl-CoA hydratase / 3-hydroxybutyryl-CoA epimerase: PCL1606_41990; 3-hydroxyacyl-CoA dehydrogenase / enoyl-CoA hydratase / 3-hydroxybutyryl-CoA epimerase / enoyl-CoA isomerase: PCL1606_40950.
(7) (S)-3-Hydroxytetradecanoyl-CoA <=> 3-Oxotetradecanoyl-CoA. (S)-3-Hydroxytetradecanoyl-CoA + NAD+ <=> 3-Oxotetradecanoyl-CoA + NADH (R04739, EC 1.1.1.35). Catalysed by 3-hydroxyacyl-CoA dehydrogenase / enoyl-CoA hydratase / 3-hydroxybutyryl-CoA epimerase: PCL1606_41990; 3-hydroxyacyl-CoA dehydrogenase / enoyl-CoA hydratase / 3-hydroxybutyryl-CoA epimerase / enoyl-CoA isomerase: PCL1606_40950.
(8) 3-Oxotetradecanoyl-CoA <=> Lauroyl-CoA + Acetyl-CoA. Lauroyl-CoA + Acetyl-CoA <=> CoA + 3-Oxotetradecanoyl-CoA (R03858, EC 2.3.1.16). Catalysed by acetyl-CoA acyltransferase: PCL1606_18430, PCL1606_40940.
(9) Lauroyl-CoA => 2-trans-Dodecenoyl-CoA. Lauroyl-CoA + FAD <=> 2-trans-Dodecenoyl-CoA + FADH2 (R03857, EC 1.3.8.7, 1.3.8.8). Catalysed by acyl-CoA dehydrogenase: PCL1606_23180, PCL1606_34630, PCL1606_35360, PCL1606_41290; long-chain-acyl-CoA dehydrogenase: PCL1606_11830.
(10) 2-trans-Dodecenoyl-CoA <=> (S)-3-Hydroxydodecanoyl-CoA. (S)-3-Hydroxydodecanoyl-CoA <=> 2-trans-Dodecenoyl-CoA + H2O (R04170, EC 4.2.1.17). Catalysed by enoyl-CoA hydratase: PCL1606_30900, PCL1606_31540, PCL1606_57070; 3-hydroxyacyl-CoA dehydrogenase / enoyl-CoA hydratase / 3-hydroxybutyryl-CoA epimerase: PCL1606_41990; 3-hydroxyacyl-CoA dehydrogenase / enoyl-CoA hydratase / 3-hydroxybutyryl-CoA epimerase / enoyl-CoA isomerase: PCL1606_40950.
(11) (S)-3-Hydroxydodecanoyl-CoA <=> 3-Oxododecanoyl-CoA. (S)-3-Hydroxydodecanoyl-CoA + NAD+ <=> 3-Oxododecanoyl-CoA + NADH + H+ (R04741, EC 1.1.1.35). Catalysed by 3-hydroxyacyl-CoA dehydrogenase / enoyl-CoA hydratase / 3-hydroxybutyryl-CoA epimerase: PCL1606_41990; 3-hydroxyacyl-CoA dehydrogenase / enoyl-CoA hydratase / 3-hydroxybutyryl-CoA epimerase / enoyl-CoA isomerase: PCL1606_40950.
(12) 3-Oxododecanoyl-CoA <=> Decanoyl-CoA + Acetyl-CoA. Decanoyl-CoA + Acetyl-CoA <=> CoA + 3-Oxododecanoyl-CoA (R04742, EC 2.3.1.16). Catalysed by acetyl-CoA acyltransferase: PCL1606_18430, PCL1606_40940.
(13) Decanoyl-CoA => trans-Dec-2-enoyl-CoA. Decanoyl-CoA + FAD <=> trans-Dec-2-enoyl-CoA + FADH2 (R04754, EC 1.3.8.7, 1.3.8.8). Catalysed by acyl-CoA dehydrogenase: PCL1606_23180, PCL1606_34630, PCL1606_35360, PCL1606_41290; long-chain-acyl-CoA dehydrogenase: PCL1606_11830.
(14) trans-Dec-2-enoyl-CoA <=> (S)-Hydroxydecanoyl-CoA. (S)-Hydroxydecanoyl-CoA <=> trans-Dec-2-enoyl-CoA + H2O (R04744, EC 4.2.1.17). Catalysed by enoyl-CoA hydratase: PCL1606_30900, PCL1606_31540, PCL1606_57070; 3-hydroxyacyl-CoA dehydrogenase / enoyl-CoA hydratase / 3-hydroxybutyryl-CoA epimerase: PCL1606_41990; 3-hydroxyacyl-CoA dehydrogenase / enoyl-CoA hydratase / 3-hydroxybutyryl-CoA epimerase / enoyl-CoA isomerase: PCL1606_40950.
(15) (S)-Hydroxydecanoyl-CoA <=> 3-Oxodecanoyl-CoA. Reaction R04743.
(16) 3-Oxodecanoyl-CoA <=> Octanoyl-CoA + Acetyl-CoA. Octanoyl-CoA + Acetyl-CoA <=> CoA + 3-Oxodecanoyl-CoA (R03778, EC 2.3.1.16). Catalysed by acetyl-CoA acyltransferase: PCL1606_18430, PCL1606_40940.
(17) Octanoyl-CoA => trans-Oct-2-enoyl-CoA. Octanoyl-CoA + FAD <=> trans-Oct-2-enoyl-CoA + FADH2 (R03777, EC 1.3.8.7, 1.3.8.8). Catalysed by acyl-CoA dehydrogenase: PCL1606_23180, PCL1606_34630, PCL1606_35360, PCL1606_41290; long-chain-acyl-CoA dehydrogenase: PCL1606_11830.
(18) trans-Oct-2-enoyl-CoA <=> (S)-3-Hydroxyoctanoyl-CoA. (S)-3-Hydroxyoctanoyl-CoA <=> trans-Oct-2-enoyl-CoA + H2O (R04746, EC 4.2.1.17). Catalysed by enoyl-CoA hydratase: PCL1606_30900, PCL1606_31540, PCL1606_57070; 3-hydroxyacyl-CoA dehydrogenase / enoyl-CoA hydratase / 3-hydroxybutyryl-CoA epimerase: PCL1606_41990; 3-hydroxyacyl-CoA dehydrogenase / enoyl-CoA hydratase / 3-hydroxybutyryl-CoA epimerase / enoyl-CoA isomerase: PCL1606_40950.
(19) (S)-3-Hydroxyoctanoyl-CoA <=> 3-Oxooctanoyl-CoA. (S)-3-Hydroxyoctanoyl-CoA + NAD+ <=> 3-Oxooctanoyl-CoA + NADH + H+ (R04745, EC 1.1.1.35). Catalysed by 3-hydroxyacyl-CoA dehydrogenase / enoyl-CoA hydratase / 3-hydroxybutyryl-CoA epimerase: PCL1606_41990; 3-hydroxyacyl-CoA dehydrogenase / enoyl-CoA hydratase / 3-hydroxybutyryl-CoA epimerase / enoyl-CoA isomerase: PCL1606_40950.
(20) 3-Oxooctanoyl-CoA <=> Hexanoyl-CoA + Acetyl-CoA. Hexanoyl-CoA + Acetyl-CoA <=> CoA + 3-Oxooctanoyl-CoA (R04747, EC 2.3.1.16). Catalysed by acetyl-CoA acyltransferase: PCL1606_18430, PCL1606_40940.
(21) Hexanoyl-CoA => trans-Hex-2-enoyl-CoA. Hexanoyl-CoA + FAD <=> trans-Hex-2-enoyl-CoA + FADH2 (R04751, EC 1.3.8.1, 1.3.8.7, 1.3.8.8). Catalysed by butyryl-CoA dehydrogenase: PCL1606_30910; acyl-CoA dehydrogenase: PCL1606_23180, PCL1606_34630, PCL1606_35360, PCL1606_41290; long-chain-acyl-CoA dehydrogenase: PCL1606_11830.
(22) trans-Hex-2-enoyl-CoA <=> (S)-Hydroxyhexanoyl-CoA. (S)-Hydroxyhexanoyl-CoA <=> trans-Hex-2-enoyl-CoA + H2O (R04749, EC 4.2.1.17). Catalysed by enoyl-CoA hydratase: PCL1606_30900, PCL1606_31540, PCL1606_57070; 3-hydroxyacyl-CoA dehydrogenase / enoyl-CoA hydratase / 3-hydroxybutyryl-CoA epimerase: PCL1606_41990; 3-hydroxyacyl-CoA dehydrogenase / enoyl-CoA hydratase / 3-hydroxybutyryl-CoA epimerase / enoyl-CoA isomerase: PCL1606_40950.
(23) (S)-Hydroxyhexanoyl-CoA <=> 3-Oxohexanoyl-CoA. (S)-Hydroxyhexanoyl-CoA + NAD+ <=> 3-Oxohexanoyl-CoA + NADH + H+ (R04748, EC 1.1.1.35). Catalysed by 3-hydroxyacyl-CoA dehydrogenase / enoyl-CoA hydratase / 3-hydroxybutyryl-CoA epimerase: PCL1606_41990; 3-hydroxyacyl-CoA dehydrogenase / enoyl-CoA hydratase / 3-hydroxybutyryl-CoA epimerase / enoyl-CoA isomerase: PCL1606_40950.
(24) 3-Oxohexanoyl-CoA <=> Butanoyl-CoA + Acetyl-CoA. Acetyl-CoA + Butanoyl-CoA <=> CoA + 3-Oxohexanoyl-CoA (R01177, EC 2.3.1.16, 2.3.1.9). Catalysed by acetyl-CoA C-acetyltransferase: PCL1606_09860, PCL1606_25850, PCL1606_29660, PCL1606_30920, PCL1606_38370, PCL1606_42000, PCL1606_53850; acetyl-CoA acyltransferase: PCL1606_18430, PCL1606_40940.
(25) Butanoyl-CoA <=> Crotonoyl-CoA. Butanoyl-CoA + FAD <=> FADH2 + Crotonoyl-CoA (R01175, EC 1.3.8.1, 1.3.8.7). Catalysed by butyryl-CoA dehydrogenase: PCL1606_30910; acyl-CoA dehydrogenase: PCL1606_23180, PCL1606_34630, PCL1606_35360, PCL1606_41290.
(26) Crotonoyl-CoA <=> (S)-3-Hydroxybutanoyl-CoA. (S)-3-Hydroxybutanoyl-CoA <=> Crotonoyl-CoA + H2O (R03026, EC 4.2.1.17). Catalysed by enoyl-CoA hydratase: PCL1606_30900, PCL1606_31540, PCL1606_57070; 3-hydroxyacyl-CoA dehydrogenase / enoyl-CoA hydratase / 3-hydroxybutyryl-CoA epimerase: PCL1606_41990; 3-hydroxyacyl-CoA dehydrogenase / enoyl-CoA hydratase / 3-hydroxybutyryl-CoA epimerase / enoyl-CoA isomerase: PCL1606_40950.
(27) (S)-3-Hydroxybutanoyl-CoA <=> Acetoacetyl-CoA. (S)-3-Hydroxybutanoyl-CoA + NAD+ <=> Acetoacetyl-CoA + NADH + H+ (R01975, EC 1.1.1.35). Catalysed by 3-hydroxyacyl-CoA dehydrogenase / enoyl-CoA hydratase / 3-hydroxybutyryl-CoA epimerase: PCL1606_41990; 3-hydroxyacyl-CoA dehydrogenase / enoyl-CoA hydratase / 3-hydroxybutyryl-CoA epimerase / enoyl-CoA isomerase: PCL1606_40950.
(28) Acetoacetyl-CoA <=> Acetyl-CoA. 2 Acetyl-CoA <=> CoA + Acetoacetyl-CoA (R00238, EC 2.3.1.16, 2.3.1.9). Catalysed by acetyl-CoA C-acetyltransferase: PCL1606_09860, PCL1606_25850, PCL1606_29660, PCL1606_30920, PCL1606_38370, PCL1606_42000, PCL1606_53850; acetyl-CoA acyltransferase: PCL1606_18430, PCL1606_40940.

## Reaction sequence 3 (genes listed for only part of it)
(1) Acetyl-CoA => Malonyl-CoA. ATP + Acetyl-CoA + HCO3- <=> ADP + Orthophosphate + Malonyl-CoA (R00742, EC 6.4.1.2). Catalysed by acetyl-CoA carboxylase, biotin carboxylase subunit: PCL1606_54220; acetyl-CoA carboxylase carboxyl transferase subunit alpha: PCL1606_49090; acetyl-CoA carboxylase carboxyl transferase subunit beta: PCL1606_39800.
(2) Malonyl-CoA => Malonyl-[acyl-carrier protein]. Malonyl-CoA + Acyl-carrier protein <=> CoA + Malonyl-[acyl-carrier protein] (R01626, EC 2.3.1.39). Catalysed by [acyl-carrier-protein] S-malonyltransferase: PCL1606_42970.
(3) From the substrate of step 1: Acetyl-CoA => Acetyl-[acyl-carrier protein]. Reaction R01624.
(4) Acetyl-[acyl-carrier protein] + Malonyl-[acyl-carrier protein] => Acetoacetyl-[acp]. Reaction R04355 (PCL1606_43590, PCL1606_56180, PCL1606_11650, PCL1606_39350, PCL1606_42940, PCL1606_56210), as in step 1 of reaction sequence 1.
Alternative to steps 3-4: Acetyl-CoA + Malonyl-[acyl-carrier protein] => Acetoacetyl-[acp]. Acetyl-CoA + Malonyl-[acyl-carrier protein] <=> Acetoacetyl-[acp] + CoA + CO2 (R10707, EC 2.3.1.180). Catalysed by 3-oxoacyl-[acyl-carrier-protein] synthase III: PCL1606_20710, PCL1606_44750.

## Further reactions
Hexadecanoic acid => Palmitoyl-CoA. ATP + Hexadecanoic acid + CoA <=> AMP + Palmitoyl-CoA + Diphosphate (R01280, EC 6.2.1.3). Catalysed by long-chain-fatty-acid---CoA ligase: PCL1606_15810, PCL1606_15820, PCL1606_43490.
Hexadecanoyl-[acp] => 3-Oxostearoyl-[acp]. Hexadecanoyl-[acp] + Malonyl-[acyl-carrier protein] <=> 3-Oxostearoyl-[acp] + Acyl-carrier protein + CO2 (R07762, EC 2.3.1.179, 2.3.1.41). Catalysed by 3-oxoacyl-[acyl-carrier-protein] synthase I: PCL1606_43590, PCL1606_56180; 3-oxoacyl-[acyl-carrier-protein] synthase II: PCL1606_11650, PCL1606_39350, PCL1606_42940, PCL1606_56210.
3-Oxostearoyl-[acp] => (3R)-3-Hydroxyoctadecanoyl-[acyl-carrier protein]. 3-Oxostearoyl-[acp] + NADPH + H+ <=> (3R)-3-Hydroxyoctadecanoyl-[acyl-carrier protein] + NADP+ (R07763, EC 1.1.1.100). Catalysed by 3-oxoacyl-[acyl-carrier protein] reductase: PCL1606_04840, PCL1606_11710, PCL1606_14090, PCL1606_28130, PCL1606_29540, PCL1606_41890, PCL1606_42960, PCL1606_53860, PCL1606_56200, PCL1606_58170.
(3R)-3-Hydroxyoctadecanoyl-[acyl-carrier protein] => (2E)-Octadecenoyl-[acp]. (3R)-3-Hydroxyoctadecanoyl-[acyl-carrier protein] <=> (2E)-Octadecenoyl-[acp] + H2O (R07764, EC 2.3.1.-, 4.2.1.-). Catalysed by 3-hydroxyacyl-[acyl-carrier-protein] dehydratase: PCL1606_49140.
Links Stearoyl-CoA and Oleoyl-CoA. Stearoyl-CoA + 2 Ferrocytochrome b5 + Oxygen + 2 H+ <=> Oleoyl-CoA + 2 Ferricytochrome b5 + 2 H2O (R02222, EC 1.14.19.1). Catalysed by stearoyl-CoA desaturase (Delta-9 desaturase): PCL1606_58830.

The pathway described above: Fatty acid metabolism - Pseudomonas chlororaphis PCL1606
KEGG pathway pcz01212
Class: Pathway map

## Modules complete in this genome
beta-Oxidation, acyl-CoA synthesis (M00086)
Fatty acid biosynthesis, elongation (M00083)
beta-Oxidation (M00087)
